Peptide metabolism in Enterococcus faecium UAA724
Subsystem of AGORA2 Enterococcus faecium UAA724, a genome-scale metabolic model of Enterococcus faecium UAA724, version 2.01. It holds 18 reactions and 3 genes.

1. Hydrolysis of L-alanyl-L-aspartate, EC 3.4.11.23
   L-alanyl-L-aspartate + H2O <=> L-alanine + L-aspartate  (cytosol)
   Genes: SKI_RS15775 or SKI_RS15535 or SKI_RS13575

2. Hydrolysis of L-alanyl-L-glutamine, EC 3.4.11.23
   L-alanyl-L-glutamine + H2O <=> L-alanine + L-glutamine  (cytosol)
   Genes: SKI_RS15775 or SKI_RS15535 or SKI_RS13575

3. Hydrolysis of L-alanyl-L-glutamate, EC 3.4.11.23
   L-alanyl-L-glutamate + H2O <=> L-alanine + L-glutamate  (cytosol)
   Genes: SKI_RS15775 or SKI_RS15535 or SKI_RS13575

4. Hydrolysis of L-alanylglycine, EC 3.4.11.23
   L-alanylglycine + H2O <=> L-alanine + Glycine  (cytosol)
   Genes: SKI_RS15775 or SKI_RS15535 or SKI_RS13575

5. Hydrolysis of L-alanyl-L-histidine, EC 3.4.11.23
   L-alanyl-L-histidine + H2O <=> L-alanine + L-histidine  (cytosol)
   Genes: SKI_RS15775 or SKI_RS15535 or SKI_RS13575

6. Hydrolysis of L-alanyl-L-leucine, EC 3.4.11.23
   L-alanyl-L-leucine + H2O <=> L-alanine + L-leucine  (cytosol)
   Genes: SKI_RS15775 or SKI_RS15535 or SKI_RS13575

7. Hydrolysis of L-alanyl-L-threonine, EC 3.4.11.23
   L-alanyl-L-threonine + H2O <=> L-alanine + L-threonine  (cytosol)
   Genes: SKI_RS15775 or SKI_RS15535 or SKI_RS13575

8. Hydrolysis of L-methionyl-L-alanine, EC 3.4.11.23
   H2O + L-methionyl-L-alanine <=> L-alanine + L-methionine  (cytosol)
   Genes: SKI_RS15775 or SKI_RS15535 or SKI_RS13575

9. Hydrolysis of Glycyl-L-methionine, EC 3.4.11.23
   Glycyl-L-methionine + H2O <=> Glycine + L-methionine  (cytosol)
   Genes: SKI_RS15775 or SKI_RS15535 or SKI_RS13575

10. Hydrolysis of Glycyl-L-asparagine, EC 3.4.11.23
   Glycyl-L-asparagine + H2O <=> L-asparagine + Glycine  (cytosol)
   Genes: SKI_RS15775 or SKI_RS15535 or SKI_RS13575

11. Hydrolysis of Glycyl-L-aspartate, EC 3.4.11.23
   Glycyl-L-aspartate + H2O <=> L-aspartate + Glycine  (cytosol)
   Genes: SKI_RS15775 or SKI_RS15535 or SKI_RS13575

12. Hydrolysis of Glycyl-L-glutamine, EC 3.4.11.23
   Glycyl-L-glutamine + H2O <=> L-glutamine + Glycine  (cytosol)
   Genes: SKI_RS15775 or SKI_RS15535 or SKI_RS13575

13. Hydrolysis of Glycyl-L-glutamate, EC 3.4.11.23
   Glycyl-L-glutamate + H2O <=> L-glutamate + Glycine  (cytosol)
   Genes: SKI_RS15775 or SKI_RS15535 or SKI_RS13575

14. Hydrolysis of Glycylleucine, EC 3.4.11.2
   Glycylleucine + H2O <=> Glycine + L-leucine  (cytosol)
   Genes: SKI_RS15775 or SKI_RS15535 or SKI_RS13575

15. Hydrolysis of Glycylphenylalanine, EC 3.4.11.2
   Glycylphenylalanine + H2O <=> Glycine + L-phenylalanine  (cytosol)
   Genes: SKI_RS15775 or SKI_RS15535 or SKI_RS13575

16. Hydrolysis of Prolylglycine, EC 3.4.13.18
   Glycylproline + H2O <=> Glycine + L-proline  (cytosol)
   Genes: SKI_RS15775 or SKI_RS15535 or SKI_RS13575

17. Hydrolysis of Glycyl-L-tyrosine, EC 3.4.11.23
   Glycyl-L-tyrosine + H2O <=> Glycine + L-tyrosine  (cytosol)
   Genes: SKI_RS15775 or SKI_RS15535 or SKI_RS13575

18. Gly-Cys aminopeptidase
   Gly-Cys + H2O => L-cysteine + Glycine  (cytosol)
   Genes: SKI_RS15775 or SKI_RS15535 or SKI_RS13575